Cardiolipin Biosynthesis CL(8:0/16:0/i-18:0/18:2(9Z,11Z)) (SMP0234568)

Organism: Homo sapiens
Category: Metabolite Pathway / Metabolic

Summary:
Cardiolipin (CL) is an important component of the inner mitochondrial membrane where it constitutes about 20% of the total lipid composition. It is essential for the optimal function of numerous enzymes that are involved in mitochondrial energy metabolism (Wikipedia). Cardiolipin biosynthesis occurs mainly in the mitochondria, but there also exists an alternative synthesis route for CDP-diacylglycerol that takes place in the endoplasmic reticulum. This second route may supplement this pathway. All membrane-localized enzymes are coloured dark green in the image. First, dihydroxyacetone phosphate (or glycerone phosphate) from glycolysis is used by the cytosolic enzyme glycerol-3-phosphate dehydrogenase [NAD(+)] to synthesize sn-glycerol 3-phosphate. Second, the mitochondrial outer membrane enzyme glycerol-3-phosphate acyltransferase esterifies an acyl-group to the sn-1 position of sn-glycerol 3-phosphate to form 1-acyl-sn-glycerol 3-phosphate (lysophosphatidic acid or LPA). Third, the enzyme 1-acyl-sn-glycerol-3-phosphate acyltransferase converts LPA into phosphatidic acid (PA or 1,2-diacyl-sn-glycerol 3-phosphate) by esterifying an acyl-group to the sn-2 position of the glycerol backbone. PA is then transferred to the inner mitochondrial membrane to continue cardiolipin synthesis. Fourth, magnesium-dependent phosphatidate cytidylyltransferase catalyzes the conversion of PA into CDP-diacylglycerol. Fifth, CDP-diacylglycerol--glycerol-3-phosphate 3-phosphatidyltransferase synthesizes phosphatidylglycerophosphate (PGP). Sixth, phosphatidylglycerophosphatase and protein-tyrosine phosphatase dephosphorylates PGP to form phosphatidylglycerol (PG). Last, cardiolipin synthase catalyzes the synthesis of cardiolipin by transferring a phosphatidyl group from a second CDP-diacylglycerol to PG. It requires a divalent metal cation cofactor.

Reactions among these elements:
1. Dihydroxyacetone phosphate + NADH => Glycerol 3-phosphate + NAD; catalysed by Glycerol-3-phosphate dehydrogenase [NAD(+)], cytoplasmic (GPD1)
2. Octanoyl-CoA + Glycerol 3-phosphate => Coenzyme A + LysoPA(8:0/0:0); catalysed by Glycerol-3-phosphate acyltransferase (GPAM)

Proteins:
Glycerol-3-phosphate dehydrogenase [NAD(+)], cytoplasmic (GPD1, P21695); 1-Acyl-sn-glycerol-3-phosphate acyltransferase epsilon (AGPAT5, Q9NUQ2); Phosphatidate cytidylyltransferase 2 (CDS2, O95674); CDP-diacylglycerol--glycerol-3-phosphate 3-phosphatidyltransferase, mitochondrial (PGS1, Q32NB8); Phosphatidylglycerophosphatase and protein-tyrosine phosphatase 1 (PTPMT1, Q8WUK0); Cardiolipin synthase (CRLS1, Q9UJA2); Glycerol-3-phosphate acyltransferase

Genes in the diagram:
GPAM

Metabolites:
CDP-DG(i-18:0/18:2(9Z,11Z)); Coenzyme A; Cytidine monophosphate; Cytidine triphosphate; Dihydroxyacetone phosphate; Glycerol 3-phosphate; Hydrogen Ion; LysoPA(8:0/0:0); NAD; NADH; Octanoyl-CoA; PA(8:0/16:0); PG(16:0/16:0); Phosphate; Pyrophosphate; Water

References:
PMID 16678169, PMID 21173190, PMID 22409430, PMID 18238778, PMID 16460752, PMID 24549054, PMID 7772607, PMID 14702039, PMID 17974005